Gvaginalis_draftGEM_v4 (V-Varga/Vaginomics__GEMs_MCMM): Ubiquinone and other terpenoid-quinone biosynthesis
Organism: an organism or community that the file does not name
4 reactions and 8 genes.

1. L tyrosine 2 oxoglutarate aminotransferase (R00734), EC 2.6.1.1, 2.6.1.5, 2.6.1.57, 2.6.1.9
   2_Oxoglutarate + L_Tyrosine ⇌ L_Glutamate + 3 4 Hydroxyphenyl pyruvate  (system)
   Genes: Gvaginalis_WP_004138644.1 or Gvaginalis_WP_048653141.1 or HMPREF9231_0222 or HMPREF9231_1230
   Note: Included by getKEGGModelForOrganism (without HMMs)

2. 6 amino 6 deoxyfutalosine deaminase (R10695), EC 3.5.4.40
   H2O + 6 Amino 6 deoxyfutalosine ⇌ Ammonia + Futalosine  (system)
   Genes: Gvaginalis_WP_009994664.1 or HMPREF9231_1174
   Note: Included by getKEGGModelForOrganism (without HMMs)

3. all trans polyprenyl diphosphate 1 4 dihydroxy 2 naphthoate polyprenyltransferase (R10757), EC 2.5.1.74
   1 4 Dihydroxy 2 naphthoate + all trans Polyprenyl diphosphate ⇌ CO2 + Diphosphate + Demethylmenaquinol  (system)
   Genes: Gvaginalis_WP_013399516.1 or HMPREF9231_0993
   Note: Included by getKEGGModelForOrganism (without HMMs)

4. rxn03755 (R05455)
   2 Succinylbenzoyl CoA → CoA + Spirodilactone  (system)
   Note: Included by getKEGGModelForOrganism (without HMMs). Spontaneous reaction